One subsystem of AraRoot (ssbio/AraRoot), a genome-scale metabolic model of Arabidopsis thaliana: 4 reactions and 3 genes.
The model file names no subsystems; reactions are grouped by the subsystem or pathway that their identifiers have in BiGG, VMH, KEGG or MetaCyc, so a group may be only a fragment of its pathway.

1. Campesterol,NADPH:brassinosteroid C22alpha-hydroxylase
   NADPH + O2 + Campesterol -> H2O + NADP + 22alpha-Hydroxy-campesterol  (mitochondrion)
   Genes: DWF4 or CYP724A1

2. Campesterol,NADPH:brassinosteroid C22alpha-hydroxylase
   NADPH + O2 + Campesterol -> H2O + NADP + 22alpha-Hydroxy-campesterol  (compartment p)
   Genes: DWF4 or CYP724A1

3. 6-Deoxo-cathasterone:brassinosteroid C23alpha-hydroxylase
   Cathasterone + O2 + AH2 -> Teasterone + H2O + A  (cytosol)
   Genes: CPD

4. 6-Deoxocathasterone:brassinosteroid C23alpha-hydroxylase
   6-Deoxoteasterone + H2O -> 6-Deoxocathasterone + O2  (cytosol)
   Genes: CPD

Genes: DWF4, CYP724A1, CPD

Subsystem: Brassinosteroid biosynthesis